One subsystem of Gut microbiome atlas model msp_1365, a genome-scale metabolic model of Megasphaera sp. UBA1696 (metagenomic species pangenome msp_1365): 8 reactions.
The model file names no subsystems; reactions are grouped by the subsystem or pathway that their identifiers have in BiGG, VMH, KEGG or MetaCyc, so a group may be only a fragment of its pathway.

reaction | equation | compartment | EC | gene rule | PMID
Pyruvate:carbon-dioxide ligase (ADP-forming) | ATP + Pyruvate + H2CO3 <=> ADP + Phosphate + Oxaloacetate + H+ | cytosol | 6.4.1.1 | - | -
Citrate oxaloacetate-lyase ((pro-3S)-CH2COO- -> acetyl-CoA) | H2O + Acetyl-CoA + Oxaloacetate => CoA + H+ + Citrate | cytosol | 2.3.3.1, 2.3.3.3, 4.1.3.7 | - | -
citrate hydro-lyase | Citrate <=> H2O + cis-Aconitate | cytosol | 4.2.1.3, 4.2.1.4 | - | -
isocitrate hydro-lyase | Isocitrate <=> H2O + cis-Aconitate | cytosol | 4.2.1.3 | - | -
Succinate:CoA ligase (ADP-forming) | ATP + CoA + Succinate <=> ADP + Phosphate + Succinyl-CoA | cytosol | 6.2.1.4, 6.2.1.5 | - | -
Isocitrate:NAD+ oxidoreductase (decarboxylating) | NAD + Isocitrate => NADH + CO2 + 2-Oxoglutarate | cytosol | 1.1.1.41, 1.1.1.286 | - | -
(S)-Malate hydro-lyase | L-Malate <=> H2O + Fumarate | cytosol | 4.2.1.2 | - | -
Succinate:ubiquinone oxidoreductase | Succinate + Q <=> Fumarate + QH2 | cytosol | 1.3.5.1 | - | -

Subsystem: Citrate cycle (TCA cycle)